# Cardiolipin Biosynthesis CL(i-13:0/21:0/21:0/24:0) (SMP0339152)

Organism: Mus musculus
Category: Metabolite Pathway / Metabolic

## Summary
Cardiolipin (CL) is an important component of the inner mitochondrial membrane where it constitutes about 20% of the total lipid composition. It is essential for the optimal function of numerous enzymes that are involved in mitochondrial energy metabolism (Wikipedia). Cardiolipin biosynthesis occurs mainly in the mitochondria, but there also exists an alternative synthesis route for CDP-diacylglycerol that takes place in the endoplasmic reticulum. This second route may supplement this pathway. All membrane-localized enzymes are coloured dark green in the image. First, dihydroxyacetone phosphate (or glycerone phosphate) from glycolysis is used by the cytosolic enzyme glycerol-3-phosphate dehydrogenase [NAD(+)] to synthesize sn-glycerol 3-phosphate. Second, the mitochondrial outer membrane enzyme glycerol-3-phosphate acyltransferase esterifies an acyl-group to the sn-1 position of sn-glycerol 3-phosphate to form 1-acyl-sn-glycerol 3-phosphate (lysophosphatidic acid or LPA). Third, the enzyme 1-acyl-sn-glycerol-3-phosphate acyltransferase converts LPA into phosphatidic acid (PA or 1,2-diacyl-sn-glycerol 3-phosphate) by esterifying an acyl-group to the sn-2 position of the glycerol backbone. PA is then transferred to the inner mitochondrial membrane to continue cardiolipin synthesis. Fourth, magnesium-dependent phosphatidate cytidylyltransferase catalyzes the conversion of PA into CDP-diacylglycerol. Fifth, CDP-diacylglycerol--glycerol-3-phosphate 3-phosphatidyltransferase synthesizes phosphatidylglycerophosphate (PGP). Sixth, phosphatidylglycerophosphatase and protein-tyrosine phosphatase dephosphorylates PGP to form phosphatidylglycerol (PG). Last, cardiolipin synthase catalyzes the synthesis of cardiolipin by transferring a phosphatidyl group from a second CDP-diacylglycerol to PG. It requires a divalent metal cation cofactor.

## References
PMID 3027100, PMID 3755721, PMID 3015943, PMID 1721057, PMID 16682971, PMID 16141072